A KEGG organism pathway
Organism: Rhizobium sp. 11515TR (Prokaryotes > Bacteria > Alphaproteobacteria > Rhizobium)
Genes are placed on KEGG's reference pathway by orthology. The organism may not use every step.

Genes:
  CKA34_22585: molecular chaperone HtpG [K04079]
  CKA34_33365: molecular chaperone Hsp20 [K13993]

This pathway is Protein processing in endoplasmic reticulum - Rhizobium sp. 11515TR.
KEGG pathway rhr04141
Class: Genetic Information Processing > Folding, sorting and degradation
